Carbon fixation pathways in prokaryotes - Alteromonas sp. CI.11.F.A3
KEGG pathway altf00720
Organism: Alteromonas sp. CI.11.F.A3 (Prokaryotes > Bacteria > other Gammaproteobacteria > Alteromonas)
Genes are placed on KEGG's reference pathway by orthology. The organism may not use every step.
Only part of this genome's gene assignments is listed here.
Class: Metabolism > Energy metabolism

Reactions
  Acetyl-CoA => Malonyl-CoA. ATP + Acetyl-CoA + HCO3- <=> ADP + Orthophosphate + Malonyl-CoA (R00742, EC 6.4.1.2). Catalysed by acetyl-CoA carboxylase, biotin carboxylase subunit: accC (R1T43_01510).
  Succinate <=> Fumarate. Quinone + Succinate <=> Hydroquinone + Fumarate (R02164, EC 1.3.5.1). Catalysed by succinate dehydrogenase flavoprotein subunit: sdhA (R1T43_10250).
  Succinate => Succinyl-CoA. ATP + Succinate + CoA <=> ADP + Orthophosphate + Succinyl-CoA (R00405, EC 6.2.1.5). Catalysed by succinyl-CoA synthetase alpha subunit: sucD (R1T43_10275); succinyl-CoA synthetase beta subunit: sucC (R1T43_10270).
  Acetate => Acetyl-CoA. ATP + Acetate + CoA <=> AMP + Diphosphate + Acetyl-CoA (R00235, EC 6.2.1.1). Catalysed by acetyl-CoA synthetase: acs (R1T43_03525).
